A KEGG organism pathway
Organism: Bacteroides mucinivorans CG01
The steps and any description are KEGG's general ones. This genome's genes are matched to them by orthology.
Only part of this genome's gene assignments is listed here.

[Reactions]
  Nitrite => Ammonia. Ammonia + 2 H2O + 6 Ferricytochrome c <=> Nitrite + 6 Ferrocytochrome c + 6 H+ (R05712, EC 1.7.2.2). Catalysed by nitrite reductase (cytochrome c-552): nrfA (VCM39_20285); cytochrome c nitrite reductase small subunit: nrfH (VCM39_20290).

This pathway is Nitrogen cycle - Bacteroides mucinivorans CG01.
KEGG pathway bmuc01310
Class: Pathway map
